One subsystem of Quek2008 - Genome-scale metabolic network of Mus musculus (ankueken/network_reduction_by_balanced_complexes), a genome-scale metabolic model of an organism or community that the file does not name: 4 reactions.
The model file names no subsystems; reactions are grouped by the subsystem or pathway that their identifiers have in BiGG, VMH, KEGG or MetaCyc, so a group may be only a fragment of its pathway.

reaction | equation | compartment | EC | gene rule | PMID
ATP:thiamin pyrophosphotransferase | ATP + Thiamin diphosphate => ADP + Thiamin triphosphate | cytosol | - | - | -
Thiamin-triphosphate phosphohydrolase | H2O + Thiamin triphosphate => Thiamin diphosphate | cytosol | - | - | -
Thiamin-triphosphate phosphohydrolase | Thiamin diphosphate => H2O + Thiamin triphosphate | cytosol | - | - | -
ATP:thiamin pyrophosphotransferase | ADP + Thiamin triphosphate => ATP + Thiamin diphosphate | cytosol | - | - | -

Subsystem: Thiamine metabolism